Ascorbate and aldarate metabolism in Burkholderia sp. CCGE1001
Subsystem of Path2Models BMID000000141256, a genome-scale metabolic model of Burkholderia sp. CCGE1001. It holds 13 reactions and 35 genes.
The model assigns no subsystems; reactions are grouped by the KEGG pathway of their KEGG reaction, so a group may be only a fragment of its pathway. Arrows are two-way because the pipeline did not curate directions.

1. R07671 (MNXR60472_i), EC 2.7.1.69
   ascorbate + Protein N(pi)-phospho-L-histidine ⇌ Protein histidine + L-ascorbate-6-phosphate  (intracellular)
   Genes: BC1001_0252

2. R03277 (MNXR6097_i), EC 4.1.2.20
   pyruvate + 2-hydroxy-3-oxopropanoate ⇌ 2-dehydro-3-deoxy-D-glucarate(2-)  (intracellular)
   Genes: BC1001_0061 or BC1001_5594 or MetaCyc_GI28_5674_MONOMER or MetaCyc_GI28_63_MONOMER

3. D-glucarate hydro-lyase (MNXR17798_i), EC 4.2.1.40
   H2O + 2-dehydro-3-deoxy-D-glucarate(2-) ⇌ D-glucarate  (intracellular)
   Genes: BC1001_4547

4. D-Glucarate hydro-lyase (MNXR2675_i), EC 4.2.1.40
   H2O + 5-dehydro-4-deoxy-D-glucarate(2-) ⇌ D-glucarate  (intracellular)
   Genes: BC1001_4547 or MetaCyc_GI28_4616_MONOMER

5. D-Glucuronolactone:NAD+ oxidoreductase (MNXR31570_i), EC 1.2.1.3
   3 H(+) + NADH(2-) + D-glucarate ⇌ D-glucurono-6,3-lactone + 2 H2O + NAD(+)  (intracellular)
   Genes: BC1001_0030 or BC1001_0591 or BC1001_0859 or BC1001_3584 or BC1001_4398 or BC1001_5034 or BC1001_5143 or BC1001_5245 or BC1001_5790

6. UDP-glucose:NAD+ 6-oxidoreductase (MNXR24865_i), EC 1.1.1.22
   H2O + UDP-D-glucose(2-) + 2 NAD(+) ⇌ 3 H(+) + 2 NADH(2-) + UDP-alpha-D-glucuronate(3-)  (intracellular)
   Genes: BC1001_1658 or BC1001_2627 or MetaCyc_GI28_1673_MONOMER or MetaCyc_GI28_2669_MONOMER

7. L-galactose:NAD+ 1-oxidoreductase (MNXR26808_i), EC 1.1.1.122, 1.1.1.316
   H(+) + NADH(2-) + L-galactono-1,4-lactone ⇌ L-galactopyranose + NAD(+)  (intracellular)
   Genes: BC1001_4837

8. 5-Dehydro-4-deoxy-D-glucarate tartronate-semialdehyde-lyase (MNXR2674_i), EC 4.1.2.20
   pyruvate + 2-hydroxy-3-oxopropanoate ⇌ 5-dehydro-4-deoxy-D-glucarate(2-)  (intracellular)
   Genes: BC1001_0061 or BC1001_5594 or MetaCyc_GI28_5674_MONOMER or MetaCyc_GI28_63_MONOMER

9. galactarate hydro-lyase (5-dehydro-4-deoxy-D-glucarate-forming) (MNXR2498_i), EC 4.2.1.42
   H2O + 5-dehydro-4-deoxy-D-glucarate(2-) ⇌ D-galactarate  (intracellular)
   Genes: BC1001_5599 or MetaCyc_GI28_5679_MONOMER or MetaCyc_GI28_566_MONOMER

10. 5-Dehydro-4-deoxy-D-glucarate hydro-lyase (decarboxylating) (MNXR7639_i), EC 4.2.1.41
   H(+) + 5-dehydro-4-deoxy-D-glucarate(2-) ⇌ CO(2) + H2O + 2,5-dioxopentanoate  (intracellular)
   Genes: BC1001_4546 or BC1001_5598 or MetaCyc_GI28_4615_MONOMER or MetaCyc_GI28_5678_MONOMER

11. 2,5-dioxopentanoate:NADP+ 5-oxidoreductase (MNXR5727_i), EC 1.2.1.-, 1.2.1.26, 1.2.1.3
   H2O + NADP(+) + 2,5-dioxopentanoate ⇌ 2 H(+) + 2-oxoglutarate + NADPH  (intracellular)
   Genes: BC1001_0030 or BC1001_0591 or BC1001_0859 or BC1001_3584 or BC1001_4398 or BC1001_5034 or BC1001_5143 or BC1001_5245 or BC1001_5790 or MetaCyc_GI28_1573_MONOMER

12. L-Gulono-1,4-lactone lactonohydrolase (MNXR5652_i), EC 3.1.1.17, 3.1.1.25
   H2O + L-gulono-1,4-lactone ⇌ H(+) + L-gulonate  (intracellular)
   Genes: BC1001_0567 or BC1001_4344 or BC1001_4435 or MetaCyc_GI28_4412_MONOMER or MetaCyc_GI28_572_MONOMER

13. L-Arabinono-1,4-lactone lactonohydrolase (MNXR6260_i), EC 3.1.1.15
   H(+) + L-arabinonate ⇌ L-arabinono-1,4-lactone + H2O  (intracellular)
   Genes: BC1001_3047

Genes: BC1001_1658, BC1001_2627, MetaCyc_GI28_1673_MONOMER, MetaCyc_GI28_2669_MONOMER, BC1001_0030, BC1001_0591, BC1001_0859, BC1001_3584, BC1001_4398, BC1001_5034, BC1001_5143, BC1001_5245, BC1001_5790, MetaCyc_GI28_1573_MONOMER, BC1001_0252, BC1001_4837, BC1001_0061, BC1001_5594, MetaCyc_GI28_5674_MONOMER, MetaCyc_GI28_63_MONOMER, BC1001_4547, MetaCyc_GI28_4616_MONOMER, BC1001_5599, MetaCyc_GI28_5679_MONOMER, MetaCyc_GI28_566_MONOMER, BC1001_4546, BC1001_5598, MetaCyc_GI28_4615_MONOMER, MetaCyc_GI28_5678_MONOMER, BC1001_0567, BC1001_4344, BC1001_4435, MetaCyc_GI28_4412_MONOMER, MetaCyc_GI28_572_MONOMER, BC1001_3047